One subsystem of AGORA2 Escherichia coli KTE175, a genome-scale metabolic model of Escherichia coli KTE175, version 2.01: 4 reactions and 2 genes.

1. Coniferyl aldehyde:NADP oxidoreductase
   Coniferaldehyde + H2O + NADP+ <=> Ferulate + 2 H+ + NADPH  (cytosol)
   Genes: WP_001296006.1 or A135_RS13900

2. Coniferyl aldehyde:NAD oxidoreductase
   Coniferaldehyde + H2O + NAD+ <=> Ferulate + 2 H+ + NADH  (cytosol)
   Genes: A135_RS13900 or WP_001296006.1

3. sinapoyl aldehyde:NADP oxidoreductase
   H2O + NADP+ + Sinapaldehyde <=> 2 H+ + NADPH + Sinapate  (cytosol)
   Genes: WP_001296006.1 or A135_RS13900

4. sinapoyl aldehyde:NAD oxidoreductase
   H2O + NAD+ + Sinapaldehyde <=> 2 H+ + NADH + Sinapate  (cytosol)
   Genes: WP_001296006.1 or A135_RS13900

Subsystem: Phenylpropanoid biosynthesis